One subsystem of Oribacterium_sp._P6A1_[OrispP6A1_FD]-draft (thh32/MiMiC2), a genome-scale metabolic model of Oribacterium sp. P6A1: 9 reactions and 5 genes.

1. (S)-malate hydro-lyase (fumarate-forming), EC 4.2.1.2
   L-Malate <=> H2O + Fumarate  (cytosol)
   Genes: scaffold00005_95428_94094 or scaffold00005_119950_121356
   KEGG R01082; MetaNetX MNXR99705

2. citrate hydroxymutase, EC 4.2.1.3, 4.2.1.4
   Citrate <=> Isocitrate  (cytosol)
   Genes: scaffold00001_296840_294711 and scaffold00033_13388_14332
   KEGG R01324; MetaNetX MNXR95384

3. Isocitrate:NAD+ oxidoreductase (decarboxylating), EC 1.1.1.286, 1.1.1.41
   NAD + Isocitrate => CO2 + NADH + 2-Oxoglutarate  (cytosol)
   Genes: scaffold00001_303284_302289
   KEGG R00709; MetaNetX MNXR100782

4. isocitrate hydro-lyase (cis-aconitate-forming), EC 4.2.1.3, 4.2.1.4
   Isocitrate <=> H2O + cis-Aconitate  (cytosol)
   Genes: scaffold00001_296840_294711 and scaffold00033_13388_14332
   KEGG R01900; MetaNetX MNXR95387

5. citrate hydro-lyase (cis-aconitate-forming), EC 4.2.1.3, 4.2.1.4
   Citrate <=> H2O + cis-Aconitate  (cytosol)
   Genes: scaffold00001_296840_294711 and scaffold00033_13388_14332
   KEGG R01325; MetaNetX MNXR95386

6. isocitrate hydro-lyase (cis-aconitate-forming), EC 4.2.1.3, 4.2.1.4
   D-threo-Isocitric acid <=> H2O + cis-Aconitate  (cytosol)
   Genes: scaffold00001_296840_294711 and scaffold00033_13388_14332

7. isocitrate hydro-lyase (cis-aconitate-forming), EC 4.2.1.3, 4.2.1.4
   D-erythro-Isocitric acid <=> H2O + cis-Aconitate  (cytosol)
   Genes: scaffold00001_296840_294711 and scaffold00033_13388_14332

8. citrate hydroxymutase, EC 4.2.1.3, 4.2.1.4
   Citrate <=> D-threo-Isocitric acid  (cytosol)
   Genes: scaffold00001_296840_294711 and scaffold00033_13388_14332

9. citrate hydroxymutase, EC 4.2.1.3, 4.2.1.4
   Citrate <=> D-erythro-Isocitric acid  (cytosol)
   Genes: scaffold00001_296840_294711 and scaffold00033_13388_14332

Genes: scaffold00001_303284_302289, scaffold00005_95428_94094, scaffold00005_119950_121356, scaffold00001_296840_294711, scaffold00033_13388_14332

Subsystem: TCA cycle II (plants and fungi)